Path2Models BMID000000142717: Purine metabolism
Organism: Pseudomonas aeruginosa NCGM2.S1
93 reactions and 77 genes.
The model assigns no subsystems; reactions are grouped by the KEGG pathway of their KEGG reaction, so a group may be only a fragment of its pathway. Arrows are two-way because the pipeline did not curate directions.

1. ATP:pyruvate 2-O-phosphotransferase (MNXR4545_i), EC 2.7.1.40
   pyruvate + ATP <=> H(+) + ADP + phosphoenolpyruvate  (intracellular)
   Genes: NCGM2_1275 or NCGM2_2383 or NCGM2_4994 or NCGM2_2671
   KEGG R00200

2. GTP:pyruvate 2-O-phosphotransferase (MNXR59149_i), EC 2.7.1.40
   H(+) + pyruvate + GTP <=> H(+) + GDP(2-) + phosphoenolpyruvate  (intracellular)
   Genes: NCGM2_1275 or NCGM2_2383 or NCGM2_4994
   KEGG R00430

3. 2'-Deoxyguanosine 5'-diphosphate:oxidized-thioredoxin 2'-oxidoreductase (MNXR55888_i), EC 1.17.4.1
   thioredoxin + GDP(2-) <=> thioredoxin disulfide + H2O + dGDP  (intracellular)
   Genes: NCGM2_2028 or NCGM2_2029 or NCGM2_6276
   KEGG R02019

4. ATP:dGMP phosphotransferase (MNXR55214_i), EC 2.7.4.12, 2.7.4.8
   dGDP + ADP <=> ATP + dGMP(2-)  (intracellular)
   Genes: NCGM2_6101
   KEGG R02090

5. 2'-Deoxyguanosine 5'-monophosphate phosphohydrolase (MNXR3881_i), EC 3.1.3.2, 3.1.3.31, 3.1.3.5, 3.1.3.6, 3.6.1.11
   H2O + dGMP(2-) <=> 2'-deoxyguanosine + phosphate  (intracellular)
   Genes: NCGM2_4756
   KEGG R01968

6. dGTP triphosphohydrolase (MNXR3905_i), EC 3.1.5.1
   H2O + dGTP(3-) <=> H(+) + triphosphate(4-) + 2'-deoxyguanosine  (intracellular)
   Genes: NCGM2_1996 or NCGM2_4163
   KEGG R01856

7. ATP:deoxyguanosine 5'-phosphotransferase (MNXR1527_i), EC 2.7.1.113, 2.7.1.74
   H(+) + dGMP(2-) + ADP <=> ATP + 2'-deoxyguanosine  (intracellular)
   Genes: NCGM2_4756
   KEGG R01967

8. 2'-Deoxyguanosine 5'-triphosphate diphosphohydrolase (MNXR3894_i), EC 3.5.4.25, 3.6.1.-, 3.6.1.19, 3.6.1.23, 3.6.1.55, 3.6.1.56
   H2O + dGTP(3-) <=> H(+) + diphosphate(3-) + dGMP(2-)  (intracellular)
   Genes: NCGM2_5812
   KEGG R01855

9. 5-phosphoribosylamine:diphosphate phospho-alpha-D-ribosyltransferase (glutamate-amidating) (MNXR55597_i), EC 2.4.2.14
   H2O + L-glutamine zwitterion + 5-phosphoribosyl diphosphate <=> diphosphate(3-) + 5-phosphonato-D-ribosylaminium(1-) + L-glutamate  (intracellular)
   Genes: NCGM2_4231
   KEGG R01072

10. Xanthosine-5'-phosphate:L-glutamine amido-ligase (AMP-forming) (MNXR32727_i), EC 6.3.4.1, 6.3.5.2
   H2O + 5'-xanthylate(2-) + ATP + L-glutamine zwitterion <=> 2 H(+) + diphosphate(3-) + GMP(3-) + AMP + L-glutamate  (intracellular)
   Genes: NCGM2_4953
   KEGG R01231

11. 5'-Phosphoribosylformylglycinamide:L-glutamine amido-ligase (ADP-forming) (MNXR55855_i), EC 6.3.5.3
   H2O + ATP + L-glutamine zwitterion + N(2)-formyl-N(1)-(5-phospho-D-ribosyl)glycinamide(2-) <=> H(+) + 2-(Formamido)-N1-(5-prime-phosphoribosyl)acetamidine + ADP + L-glutamate + phosphate  (intracellular)
   Genes: NCGM2_4946
   KEGG R04463

12. 2-(Formamido)-N1-(5-phosphoribosyl)acetamidine cyclo-ligase (ADP-forming) (MNXR55853_i), EC 6.3.3.1
   H(+) + ATP + 2-(Formamido)-N1-(5-prime-phosphoribosyl)acetamidine <=> H(+) + 5-amino-1-(5-phosphonato-D-ribosyl)imidazol-3-ium + ADP + phosphate  (intracellular)
   Genes: NCGM2_1729
   KEGG R04208

13. 5-amino-1-(5-phospho-D-ribosyl)imidazole:carbon-dioxide ligase (ADP-forming) (MNXR590_i), EC 6.3.4.18
   2 H(+) + 5-carboxylatoamino-1-(5-O-phosphonato-D-ribosyl)imidazole(3-) + ADP + phosphate <=> ATP + 5-amino-1-(5-phosphonato-D-ribosyl)imidazol-3-ium + bicarbonate  (intracellular)
   Genes: NCGM2_6198
   KEGG R07404

14. Xanthosine-5'-phosphate:ammonia ligase (AMP-forming) (MNXR2788_i), EC 6.3.4.1, 6.3.5.2
   2 H(+) + diphosphate(3-) + GMP(3-) + AMP <=> NH4(+) + 5'-xanthylate(2-) + ATP  (intracellular)
   Genes: NCGM2_4953
   KEGG R01230

15. Ureidoglycine aminohydrolase (MNXR59879_i), EC 3.5.3.-, 3.5.3.9
   H2O + (S)-2-ureidoglycine <=> NH4(+) + (-)-ureidoglycolate  (intracellular)
   Genes: NCGM2_2012
   KEGG R05554

16. Deoxyadenosine aminohydrolase (MNXR1403_i), EC 3.5.4.17, 3.5.4.4
   H(+) + H2O + 2'-deoxyadenosine <=> NH4(+) + 2'-deoxyinosine  (intracellular)
   Genes: NCGM2_0155
   KEGG R02556

17. Adenosine aminohydrolase (MNXR466_i), EC 3.5.4.4
   H(+) + H2O + adenosine <=> NH4(+) + inosine  (intracellular)
   Genes: NCGM2_0155
   KEGG R01560

18. Inosine 5'-monophosphate phosphohydrolase (MNXR3873_i), EC 3.1.3.1, 3.1.3.31, 3.1.3.5
   inosine + phosphate <=> IMP(2-) + H2O  (intracellular)
   Genes: NCGM2_4756
   KEGG R01126

19. IMP:L-aspartate ligase (GDP-forming) (MNXR54990_i), EC 6.3.4.4
   H(+) + IMP(2-) + L-aspartate(1-) + GTP <=> 2 H(+) + GDP(2-) + N(6)-(1,2-dicarboxylatoethyl)-AMP(4-) + phosphate  (intracellular)
   Genes: NCGM2_0582
   KEGG R01135

20. N6-(1,2-dicarboxyethyl)AMP AMP-lyase (fumarate-forming) (MNXR514_i), EC 4.3.2.2
   AMP + fumarate(2-) <=> N(6)-(1,2-dicarboxylatoethyl)-AMP(4-)  (intracellular)
   Genes: NCGM2_3645 or NCGM2_4640 or NCGM2_4642
   KEGG R01083

21. ATP:GMP phosphotransferase (MNXR55568_i), EC 2.7.4.8
   H(+) + GMP(3-) + ATP <=> GDP(2-) + ADP  (intracellular)
   Genes: NCGM2_6101
   KEGG R00332

22. polyribonucleotide:phosphate guanylyltransferase (MNXR59154_i), EC 2.7.7.8
   A 3'-phosphopolynucleotide + phosphate <=> GDP(2-) + A 3'-phosphopolynucleotide  (intracellular)
   Genes: NCGM2_0799
   KEGG R00439

23. polyribonucleotide:phosphate adenylyltransferase (MNXR59152_i), EC 2.7.7.8
   A 3'-phosphopolynucleotide + phosphate <=> A 3'-phosphopolynucleotide + ADP  (intracellular)
   Genes: NCGM2_0799
   KEGG R00437

24. ATP:polynucleotide adenylyltransferase (MNXR59150_i), EC 2.7.7.19, 2.7.7.48, 2.7.7.6
   ATP + A 3'-phosphopolynucleotide <=> diphosphate(3-) + A 3'-phosphopolynucleotide  (intracellular)
   Genes: NCGM2_5483 or NCGM2_5514 or NCGM2_5515 or NCGM2_6102
   KEGG R00435

25. GTP:RNA guanylyltransferase (DNA-directed) (MNXR59156_i), EC 2.7.7.48, 2.7.7.6
   A 3'-phosphopolynucleotide + GTP <=> diphosphate(3-) + A 3'-phosphopolynucleotide  (intracellular)
   Genes: NCGM2_5483 or NCGM2_5514 or NCGM2_5515 or NCGM2_6102
   KEGG R00441

26. ATP diphosphate-lyase (cyclizing; 3',5'-cyclic-AMP-forming) (MNXR485_i), EC 4.6.1.1
   ATP <=> diphosphate(3-) + 3',5'-cyclic AMP(1-)  (intracellular)
   Genes: NCGM2_6035
   KEGG R00089

27. Deoxyadenosine 5'-triphosphate:DNA deoxynucleotidyltransferase (DNA-directed) (MNXR14582_i), EC 2.7.7.7
   diphosphate(3-) + DNA <=> dATP + DNA  (intracellular)
   Genes: NCGM2_0002 or NCGM2_2419 or NCGM2_2728 or NCGM2_4073 or NCGM2_4354 or NCGM2_4771 or NCGM2_5021 or NCGM2_5189 or NCGM2_6272
   KEGG R00375

28. 2'-Deoxyadenosine 5'-triphosphate:oxydized-thioredoxin 2'-oxidoreductase (MNXR4645_i), EC 1.17.4.2
   thioredoxin + ATP <=> thioredoxin disulfide + H2O + dATP  (intracellular)
   Genes: NCGM2_2839
   KEGG R02014

29. ATP:dADP phosphotransferase (MNXR55765_i), EC 2.7.4.6
   ATP + dADP <=> dATP + ADP  (intracellular)
   Genes: NCGM2_4994 or NCGM2_1275 or NCGM2_2383
   KEGG R01137

30. dATP:pyruvate 2-O-phosphotransferase (MNXR59224_i), EC 2.7.1.40
   pyruvate + dATP <=> H(+) + dADP + phosphoenolpyruvate  (intracellular)
   Genes: NCGM2_1275 or NCGM2_2383 or NCGM2_4994
   KEGG R01138

31. 2'-Deoxyadenosine 5'-diphosphate:oxidized-thioredoxin 2'-oxidoreductase (MNXR55886_i), EC 1.17.4.1
   thioredoxin + ADP <=> thioredoxin disulfide + H2O + dADP  (intracellular)
   Genes: NCGM2_2028 or NCGM2_2029 or NCGM2_6276
   KEGG R02017

32. ATP:dAMP phosphotransferase (MNXR55198_i), EC 2.7.4.11, 2.7.4.3
   dADP + ADP <=> ATP + dAMP  (intracellular)
   Genes: NCGM2_4817
   KEGG R01547

33. 2'-Deoxyadenosine 5'-monophosphate phosphohydrolase (MNXR3879_i), EC 3.1.3.5
   H2O + dAMP <=> 2'-deoxyadenosine + phosphate  (intracellular)
   Genes: NCGM2_4756
   KEGG R02088

34. ATP:deoxyadenosine 5'-phosphotransferase (MNXR1405_i), EC 2.7.1.74, 2.7.1.76
   H(+) + dAMP + ADP <=> ATP + 2'-deoxyadenosine  (intracellular)
   Genes: NCGM2_4756
   KEGG R02089

35. 2'-Deoxyguanosine 5'-triphosphate:oxydized-thioredoxin 2'-oxidoreductase (MNXR4647_i), EC 1.17.4.2
   thioredoxin + GTP <=> thioredoxin disulfide + H2O + dGTP(3-)  (intracellular)
   Genes: NCGM2_2839
   KEGG R02020

36. ATP:dGDP phosphotransferase (MNXR55762_i), EC 2.7.4.6
   H(+) + ATP + dGDP <=> dGTP(3-) + ADP  (intracellular)
   Genes: NCGM2_4994 or NCGM2_1275 or NCGM2_2383
   KEGG R01857

37. Deoxyguanosine 5'-triphosphate:DNA deoxynucleotidyltransferase (DNA-directed) (MNXR14583_i), EC 2.7.7.7
   diphosphate(3-) + DNA <=> dGTP(3-) + DNA  (intracellular)
   Genes: NCGM2_0002 or NCGM2_2419 or NCGM2_2728 or NCGM2_4073 or NCGM2_4354 or NCGM2_4771 or NCGM2_5021 or NCGM2_5189 or NCGM2_6272
   KEGG R00376

38. dGTP:pyruvate 2-O-phosphotransferase (MNXR59293_i), EC 2.7.1.40
   pyruvate + dGTP(3-) <=> H(+) + dGDP + phosphoenolpyruvate  (intracellular)
   Genes: NCGM2_1275 or NCGM2_2383 or NCGM2_4994
   KEGG R01858

39. AMP:diphosphate phospho-D-ribosyltransferase (MNXR54984_i), EC 2.4.2.7, 2.4.2.8
   adenine + 5-phosphoribosyl diphosphate <=> diphosphate(3-) + AMP  (intracellular)
   Genes: NCGM2_2430
   KEGG R00190

40. IMP:diphosphate phospho-D-ribosyltransferase (MNXR55640_i), EC 2.4.2.8
   hypoxanthine + 5-phosphoribosyl diphosphate <=> diphosphate(3-) + IMP(2-)  (intracellular)
   Genes: NCGM2_0942
   KEGG R01132

41. IMP:NAD+ oxidoreductase (MNXR3100_i), EC 1.1.1.205
   H(+) + NADH(2-) + 5'-xanthylate(2-) <=> IMP(2-) + H2O + NAD(+)  (intracellular)
   Genes: NCGM2_4954
   KEGG R01130

42. Inosine 5'-triphosphate pyrophosphohydrolase (MNXR3904_i), EC 3.6.1.-, 3.6.1.19, 3.6.1.8
   H2O + ITP(3-) <=> H(+) + diphosphate(3-) + IMP(2-)  (intracellular)
   Genes: NCGM2_1718 or NCGM2_5812
   KEGG R00720

43. IMP 1,2-hydrolase (decyclizing) (MNXR3099_i), EC 2.1.2.3, 3.5.4.10
   IMP(2-) + H2O <=> 5-formamido-1-(5-phospho-D-ribosyl)imidazole-4-carboxamide(2-)  (intracellular)
   Genes: NCGM2_0674
   KEGG R01127

44. 10-Formyltetrahydrofolate:5'-phosphoribosyl-5-amino-4-imidazolecarboxamide formyltransferase (MNXR588_i), EC 2.1.2.3
   10-formyltetrahydrofolate(2-) + 5-amino-1-(5-phospho-D-ribosyl)imidazole-4-carboxamide(2-) <=> 5-formamido-1-(5-phospho-D-ribosyl)imidazole-4-carboxamide(2-) + (6S)-5,6,7,8-tetrahydrofolate  (intracellular)
   Genes: NCGM2_0674 or NCGM2_1728 or NCGM2_4885
   KEGG R04560

45. 5-formaminoimidazole-4-carboxamide-1-beta-D-ribofuranosyl 5'-monophosphate synthetase (MNXR589_i), EC 6.3.4.-
   ATP + 5-amino-1-(5-phospho-D-ribosyl)imidazole-4-carboxamide(2-) + formate <=> 5-formamido-1-(5-phospho-D-ribosyl)imidazole-4-carboxamide(2-) + ADP + phosphate  (intracellular)
   Genes: NCGM2_0674
   KEGG R06975

46. 10-Formyltetrahydrofolate:5'-phosphoribosylglycinamide formyltransferase (MNXR2551_i), EC 2.1.2.2
   H(+) + N(2)-formyl-N(1)-(5-phospho-D-ribosyl)glycinamide(2-) + (6S)-5,6,7,8-tetrahydrofolate <=> 10-formyltetrahydrofolate(2-) + N(1)-(5-phospho-D-ribosyl)glycinamide(1-)  (intracellular)
   Genes: NCGM2_1728 or NCGM2_4885 or NCGM2_0674
   KEGG R04325

47. 5-Phospho-D-ribosylamine:glycine ligase (ADP-forming) (MNXR4421_i), EC 6.3.4.13
   H(+) + N(1)-(5-phospho-D-ribosyl)glycinamide(1-) + ADP + phosphate <=> glycine + ATP + 5-phosphonato-D-ribosylaminium(1-)  (intracellular)
   Genes: NCGM2_0673
   KEGG R04144

48. 5'-Inosinate phosphoribohydrolase (MNXR56494_i), EC 3.2.2.12
   hypoxanthine + D-ribose 5-phosphate <=> IMP(2-) + H2O  (intracellular)
   Genes: NCGM2_0942
   KEGG R01128

49. XMP:pyrophosphate phosphoribosyltransferase (MNXR56050_i), EC 2.4.2.22, 2.4.2.8
   9H-xanthine + 5-phosphoribosyl diphosphate <=> diphosphate(3-) + 5'-xanthylate(2-)  (intracellular)
   Genes: NCGM2_0942 or NCGM2_6062
   KEGG R02142

50. GMP:diphosphate 5-phospho-alpha-D-ribosyltransferase (MNXR55611_i), EC 2.4.2.22, 2.4.2.7, 2.4.2.8
   guanine + 5-phosphoribosyl diphosphate <=> diphosphate(3-) + GMP(3-)  (intracellular)
   Genes: NCGM2_0942 or NCGM2_6062 or NCGM2_2430
   KEGG R01229

51. Guanosine 5'-monophosphate phosphohydrolase (MNXR3882_i), EC 3.1.3.1, 3.1.3.2, 3.1.3.25, 3.1.3.31, 3.1.3.5, 3.1.3.6, 3.6.1.11
   guanosine + phosphate <=> GMP(3-) + H2O  (intracellular)
   Genes: NCGM2_4756
   KEGG R01227

52. GTP diphosphohydrolase (diphosphate-forming) (MNXR3897_i), EC 3.5.4.25, 3.6.1.19, 3.6.1.55, 3.6.1.8, 3.6.1.9
   H2O + GTP <=> H(+) + diphosphate(3-) + GMP(3-)  (intracellular)
   Genes: NCGM2_1718 or NCGM2_5812
   KEGG R00426

53. ATP:sulfate adenylyltransferase (MNXR4764_i), EC 2.7.7.4
   H(+) + ATP + sulfate <=> diphosphate(3-) + adenosine 5'-phosphosulfate  (intracellular)
   Genes: NCGM2_1160 or NCGM2_1161
   KEGG R00529

54. ATP:adenylylsulfate 3'-phosphotransferase (MNXR513_i), EC 2.7.1.25
   H(+) + 3'-phosphoadenosine-5'-phosphosulfate + ADP <=> adenosine 5'-phosphosulfate + ATP  (intracellular)
   Genes: NCGM2_1161 or NCGM2_5932
   KEGG R00509

55. XTP pyrophosphohydrolase (MNXR3896_i), EC 3.6.1.-, 3.6.1.19
   H(+) + diphosphate(3-) + 5'-xanthylate(2-) <=> XTP(3-) + H2O  (intracellular)
   Genes: NCGM2_5812
   KEGG R02720

56. ATP diphosphohydrolase (diphosphate-forming) (MNXR3901_i), EC 3.6.1.8, 6.5.1.1, 6.5.1.3
   H2O + ATP <=> H(+) + diphosphate(3-) + AMP  (intracellular)
   Genes: NCGM2_1718
   KEGG R00087

57. 2'-Deoxyinosine-5'-triphosphate pyrophosphohydrolase (MNXR55792_i), EC 3.6.1.-, 3.6.1.19
   dITP + H2O <=> H(+) + diphosphate(3-) + dIMP  (intracellular)
   Genes: NCGM2_5812
   KEGG R03531

58. GTP diphosphate-lyase (cyclizing; 3',5'-cyclic-GMP-forming) (MNXR2843_i), EC 4.6.1.1, 4.6.1.2
   diphosphate(3-) + 3',5'-cyclic GMP(1-) <=> GTP  (intracellular)
   Genes: NCGM2_6035
   KEGG R00434

59. 1-(5'-Phosphoribosyl)-5-amino-4-imidazolecarboxamide:pyrophosphate phosphoribosyltransferase (MNXR54985_i), EC 2.4.2.7
   5-phosphoribosyl diphosphate + 5-amino-4-imidazolecarboxyamide <=> diphosphate(3-) + 5-amino-1-(5-phospho-D-ribosyl)imidazole-4-carboxamide(2-)  (intracellular)
   Genes: NCGM2_2430
   KEGG R04378

60. 1-(5'-Phosphoribosyl)-5-amino-4-(N-succinocarboxamide)-imidazole AMP-lyase (MNXR515_i), EC 4.3.2.2
   (2S)-2-[5-amino-1-(5-O-phosphonato-beta-D-ribosyl)imidazole-4-carboxamido]succinate <=> 5-amino-1-(5-phospho-D-ribosyl)imidazole-4-carboxamide(2-) + fumarate(2-)  (intracellular)
   Genes: NCGM2_3645 or NCGM2_4640 or NCGM2_4642
   KEGG R04559

61. Xanthosine 5'-phosphate phosphohydrolase (MNXR3872_i), EC 3.1.3.5
   H2O + 5'-xanthylate(2-) <=> xanthosine + phosphate  (intracellular)
   Genes: NCGM2_4756
   KEGG R02719

62. Xanthosine ribohydrolase (MNXR56361_i), EC 3.2.2.1
   H2O + xanthosine <=> 9H-xanthine + beta-D-ribose  (intracellular)
   Genes: NCGM2_0148
   KEGG R02143

63. Adenosine ribohydrolase (MNXR56080_i), EC 3.2.2.1, 3.2.2.7, 3.2.2.8
   H2O + adenosine <=> adenine + beta-D-ribose  (intracellular)
   Genes: NCGM2_0148
   KEGG R01245

64. Inosine ribohydrolase (MNXR56144_i), EC 3.2.2.1, 3.2.2.2, 3.2.2.8
   H2O + inosine <=> hypoxanthine + beta-D-ribose  (intracellular)
   Genes: NCGM2_0148
   KEGG R01770

65. Guanosine ribohydrolase (MNXR56161_i), EC 3.2.2.1, 3.2.2.2, 3.2.2.8
   H2O + guanosine <=> guanine + beta-D-ribose  (intracellular)
   Genes: NCGM2_0148
   KEGG R01677

66. Guanine aminohydrolase (MNXR2844_i), EC 3.5.4.3
   H(+) + H2O + guanine <=> NH4(+) + 9H-xanthine  (intracellular)
   Genes: NCGM2_0138 or NCGM2_2407
   KEGG R01676

67. Urea amidohydrolase (MNXR5297_i), EC 3.5.1.5
   2 H(+) + urea + H2O <=> CO(2) + 2 NH4(+)  (intracellular)
   Genes: NCGM2_0659 or NCGM2_0660 or NCGM2_0662
   KEGG R00131

68. (S)-ureidoglycolate amidohydrolase (decarboxylating) (MNXR5248_i), EC 3.5.3.19
   2 H(+) + H2O + (-)-ureidoglycolate <=> CO(2) + 2 NH4(+) + glyoxylate  (intracellular)
   Genes: NCGM2_2399
   KEGG R00469

69. ATP:carbamate phosphotransferase (MNXR1064_i), EC 2.7.2.2
   2 H(+) + carbamoyl phosphate(2-) + ADP <=> CO(2) + NH4(+) + ATP  (intracellular)
   Genes: NCGM2_5929
   KEGG R00150

70. hypoxanthine:NAD+ oxidoreductase (MNXR3054_i), EC 1.1.1.204, 1.17.1.4
   H2O + hypoxanthine + NAD(+) <=> H(+) + NADH(2-) + 9H-xanthine  (intracellular)
   Genes: NCGM2_2409 or NCGM2_2410 or NCGM2_2852 or NCGM2_2853 or NCGM2_2854
   KEGG R01768

71. xanthine:NAD+ oxidoreductase (MNXR5348_i), EC 1.1.1.204, 1.17.1.4
   H(+) + NADH(2-) + 7,9-dihydro-1H-purine-2,6,8(3H)-trione <=> 9H-xanthine + H2O + NAD(+)  (intracellular)
   Genes: NCGM2_2409 or NCGM2_2410 or NCGM2_2852 or NCGM2_2853 or NCGM2_2854
   KEGG R02103

72. Hypoxanthine:oxygen oxidoreductase (MNXR5351_i), EC 1.17.1.4, 1.17.3.2, 1.2.3.11
   H2O + hypoxanthine + dioxygen <=> 9H-xanthine + hydrogen peroxide  (intracellular)
   Genes: NCGM2_2409 or NCGM2_2410 or NCGM2_2852 or NCGM2_2853 or NCGM2_2854
   KEGG R01769

73. Xanthine:oxygen oxidoreductase (MNXR5352_i), EC 1.17.3.2
   hydrogen peroxide + 7,9-dihydro-1H-purine-2,6,8(3H)-trione <=> 9H-xanthine + H2O + dioxygen  (intracellular)
   Genes: NCGM2_2409 or NCGM2_2410 or NCGM2_2852 or NCGM2_2853 or NCGM2_2854
   KEGG R02107

74. AMP phosphoribohydrolase (MNXR55044_i), EC 3.2.2.4
   adenine + D-ribose 5-phosphate <=> AMP + H2O  (intracellular)
   Genes: NCGM2_5169
   KEGG R00182

75. Adenosine:phosphate alpha-D-ribosyltransferase (MNXR4522_i), EC 2.4.2.1, 2.4.2.28
   adenosine + phosphate <=> adenine + alpha-D-ribose 1-phosphate(2-)  (intracellular)
   Genes: NCGM2_0148
   KEGG R01561

76. D-Ribose 1,5-phosphomutase (MNXR55844_i), EC 5.4.2.2, 5.4.2.7
   alpha-D-ribose 1-phosphate(2-) <=> D-ribose 5-phosphate  (intracellular)
   Genes: NCGM2_6087
   KEGG R01057

77. ATP:D-ribose-5-phosphate diphosphotransferase (MNXR55861_i), EC 2.7.6.1
   H(+) + AMP + 5-phosphoribosyl diphosphate <=> ATP + D-ribose 5-phosphate  (intracellular)
   Genes: NCGM2_0916
   KEGG R01049

78. ADP-ribose ribophosphohydrolase (MNXR54983_i), EC 3.6.1.-, 3.6.1.13, 3.6.1.21, 3.6.1.53
   H2O + ADP-D-ribose <=> 2 H(+) + AMP + D-ribose 5-phosphate  (intracellular)
   Genes: NCGM2_0548 or NCGM2_5933
   KEGG R01054

79. ATP:GDP phosphotransferase (MNXR55757_i), EC 2.7.4.6, 2.7.4.8
   H(+) + GTP + ADP <=> ATP + GDP(2-)  (intracellular)
   Genes: NCGM2_4994 or NCGM2_1275 or NCGM2_2383
   KEGG R00330

80. Allantoate amidinohydrolase (MNXR665_i), EC 3.5.3.4
   H2O + allantoate <=> urea + (-)-ureidoglycolate  (intracellular)
   Genes: NCGM2_2400
   KEGG R02422

81. 1-(5-Phosphoribosyl)-5-amino-4-carboxyimidazole:L-aspartate ligase (ADP-forming) (MNXR4425_i), EC 6.3.2.6
   H(+) + (2S)-2-[5-amino-1-(5-O-phosphonato-beta-D-ribosyl)imidazole-4-carboxamido]succinate + ADP + phosphate <=> ATP + L-aspartate(1-) + 5-amino-1-(5-phosphonato-D-ribosyl)imidazole-4-carboxylate  (intracellular)
   Genes: NCGM2_1867
   KEGG R04591

82. 5-carboxyamino-1-(5-phospho-D-ribosyl)imidazole carboxymutase (MNXR591_i), EC 5.4.99.18
   5-amino-1-(5-phosphonato-D-ribosyl)imidazole-4-carboxylate <=> 5-carboxylatoamino-1-(5-O-phosphonato-D-ribosyl)imidazole(3-)  (intracellular)
   Genes: NCGM2_6199
   KEGG R07405

83. ATP:ADP phosphatransferase (MNXR883_i), EC 2.4.2.12, 2.7.4.6, 3.6.4.10
   ATP + ADP <=> ATP + ADP  (intracellular)
   Genes: NCGM2_4994 or NCGM2_1275 or NCGM2_2383
   KEGG R00124

84. ATP:AMP phosphotransferase (MNXR479_i), EC 2.7.4.3
   AMP + ATP <=> 2 ADP  (intracellular)
   Genes: NCGM2_4817
   KEGG R00127

85. ATP:IDP phosphotransferase (MNXR55766_i), EC 2.7.4.6
   H(+) + ATP + IDP <=> ITP(3-) + ADP  (intracellular)
   Genes: NCGM2_4994
   KEGG R00722

86. 5-hydroxyisourate amidohydrolase (MNXR8375_i), EC 3.5.2.17
   H(+) + 5-hydroxy-2-oxo-4-ureido-2,5-dihydro-1H-imidazole-5-carboxylate <=> 5-hydroxyisouric acid + H2O  (intracellular)
   Genes: NCGM2_2403
   KEGG R06601

87. guanosine 3'-diphosphate 5'-triphosphate 5'-phosphohydrolase (MNXR55609_i), EC 3.6.1.11, 3.6.1.40
   2 H(+) + guanosine 3',5'-bis(diphosphate) + phosphate <=> H(+) + guanosine 3'-diphosphate 5'-triphosphate + H2O  (intracellular)
   Genes: NCGM2_6003
   KEGG R03409

88. ATP:GTP 3'-diphosphotransferase (MNXR55610_i), EC 2.7.6.5
   H(+) + AMP + guanosine 3'-diphosphate 5'-triphosphate <=> ATP + GTP  (intracellular)
   Genes: NCGM2_1717
   KEGG R00429

89. P1,P4-bis(5'-adenosyl)-tetraphosphate nucleotidebisphosphohydrolase (MNXR734_i), EC 3.6.1.41
   2 H(+) + 2 ADP <=> P(1),P(4)-bis(5'-adenosyl) tetraphosphate(4-) + H2O  (intracellular)
   Genes: NCGM2_5596
   KEGG R00125

90. ATP phosphohydrolase (MNXR892_i), EC 3.6.3.6
   H2O + ATP <=> H(+) + ADP + phosphate  (intracellular)
   Genes: NCGM2_1718
   KEGG R00086

91. ATP:dIDP phosphotransferase (MNXR55758_i), EC 2.7.4.6
   dIDP + ATP <=> dITP + ADP  (intracellular)
   Genes: NCGM2_4994
   KEGG R03530

92. ATP:adenosine 5'-phosphotransferase (MNXR486_i), EC 2.7.1.20, 2.7.1.74
   H(+) + AMP + ADP <=> adenosine + ATP  (intracellular)
   Genes: NCGM2_4756
   KEGG R00185

93. Adenosine 5'-monophosphate phosphohydrolase (MNXR3880_i), EC 3.1.3.1, 3.1.3.2, 3.1.3.31, 3.1.3.5, 3.1.3.6, 3.6.1.11, 3.6.1.5, 3.6.1.9
   adenosine + phosphate <=> AMP + H2O  (intracellular)
   Genes: NCGM2_4756
   KEGG R00183

Genes: NCGM2_1275, NCGM2_2383, NCGM2_4994, NCGM2_2671, NCGM2_0916, NCGM2_6087, NCGM2_2028, NCGM2_2029, NCGM2_6276, NCGM2_2012, NCGM2_4231, NCGM2_0673, NCGM2_1728, NCGM2_4885, NCGM2_0674, NCGM2_1729, NCGM2_3645, NCGM2_4640, NCGM2_4642, NCGM2_1867, NCGM2_0799, NCGM2_6035, NCGM2_5483, NCGM2_5514, NCGM2_5515, NCGM2_6102, NCGM2_2839, NCGM2_0002, NCGM2_2419, NCGM2_2728, NCGM2_4073, NCGM2_4354, NCGM2_4771, NCGM2_5021, NCGM2_5189, NCGM2_6272, NCGM2_4817, NCGM2_0582, NCGM2_4756, NCGM2_2430, NCGM2_0155, NCGM2_5169, NCGM2_0148, NCGM2_4954, NCGM2_4953, NCGM2_0942, NCGM2_6062, NCGM2_6101, NCGM2_0138, NCGM2_2407, NCGM2_2400, NCGM2_0659, NCGM2_0660, NCGM2_0662, NCGM2_2399, NCGM2_2403, NCGM2_6003, NCGM2_1717, NCGM2_5596, NCGM2_1160, NCGM2_1161, NCGM2_5932, NCGM2_2409, NCGM2_2410, NCGM2_2852, NCGM2_2853, NCGM2_2854, NCGM2_4946, NCGM2_1718, NCGM2_5812, NCGM2_1996, NCGM2_4163, NCGM2_0548, NCGM2_5933, NCGM2_5929, NCGM2_6198, NCGM2_6199